ARA (lmarmiesse/TIMViz): matairesinol biosynthesis
Organism: Arabidopsis thaliana
8 reactions and 10 genes.

1. RXN-8677 (RXN_8677)
   2 H+ + oxygen + 2 coniferyl alcohol => 2 H2O + (+)-pinoresinol  (cytosol)
   Genes: GQT-3134 or GQT-3177 or GQT-2278 or GQT-1458 or GQT-1444

2. (+)-pinoresinol reductase (RXN_8678)
   H+ + NADPH + (+)-pinoresinol => (+)-lariciresinol + NADP+  (cytosol)

3. (+)-lariciresinol lyase (RXN_8679)
   H+ + NADPH + (+)-lariciresinol => (-)-secoisolariciresinol + NADP+  (cytosol)

4. RXN-8680 (RXN_8680)
   NAD+ + (-)-secoisolariciresinol => H+ + (-)-lactol + NADH  (cytosol)
   Genes: AT4G03140 or AT3G26770 or AT3G26760

5. RXN-8681 (RXN_8681)
   (-)-lactol + NAD+ => H+ + NADH + (-)-matairesinol  (cytosol)
   Genes: AT4G03140 or AT3G26770 or AT3G26760

6. (-)-pinoresinol reductase (RXN_8683)
   H+ + NADPH + (-)-pinoresinol => (-)-lariciresinol + NADP+  (cytosol)
   Genes: PRR2 or PRR1

7. (-)-lariciresinol reductase (RXN_8684)
   H+ + NADPH + (-)-lariciresinol => (+)-secoisolariciresinol + NADP+  (cytosol)
   Genes: PRR2 or PRR1

8. RXN-8682 (RXN_8682)
   (+)-pinoresinol => (-)-pinoresinol  (cytosol)

Genes: GQT-3134, GQT-3177, GQT-2278, GQT-1458, GQT-1444, AT4G03140, AT3G26770, AT3G26760, PRR2, PRR1